heme b biosynthesis II (oxygen-independent) in an organism or community that the file does not name
Subsystem of ccme_p (ZOROLOLO/Chroococcidiopsis_GEM), a genome-scale metabolic model of an organism or community that the file does not name. It holds 3 reactions and 2 genes.

1. protoheme ferro-lyase (protoporphyrin-forming) (rxn00224_c0), EC 4.98.1.1
   Fe2+ + Protoporphyrin ⇌ 2 H+ + Heme  (cytosol)
   Genes: NZ_CP083761_1_986

2. Uroporphyrinogen-III carboxy-lyase (rxn02288_c0), EC 4.1.1.37
   4 H+ + UroporphyrinogenIII → 4 CO2 + CoproporphyrinogenIII  (cytosol)
   Genes: NZ_CP083761_1_2324

3. Uroporphyrinogen I carboxy-lyase (rxn03384_c0), EC 4.1.1.37
   4 H+ + UroporphyrinogenI → 4 CO2 + CoproporphyrinogenI  (cytosol)
   Genes: NZ_CP083761_1_2324